Propanoate metabolism in Acinetobacter baumannii NIPH 60
Subsystem of AGORA2 Acinetobacter baumannii NIPH 60, a genome-scale metabolic model of Acinetobacter baumannii NIPH 60, version 2.01. It holds 8 reactions and 11 genes.

1. Acetoacetyl Coenzyme A:Acetate Coa-Transferase, EC 6.2.1.16
   Acetoacetate + ATP + CoA → Acetoacetyl-CoA + AMP + Diphosphate  (cytosol)
   Genes: (F961_RS15265 or F961_RS20405 or F961_RS15255) or ((F961_RS15255 or F961_RS20405 or F961_RS15265 or F961_RS21395) and unknown gene)
   Rhea 16120; KEGG R01357; MetaNetX MNXR95136

2. Acetate Coenzyme A Ligase (ADP-Forming), EC 6.2.1.13
   ATP + CoA + Propionate → ADP + phosphate + Propanoyl-CoA  (cytosol)
   Genes: unknown gene and F961_RS08040
   MetaNetX MNXR95221

3. 2-Methylcitrate Synthase, EC 2.3.3.5
   H2O + Oxaloacetate + Propanoyl-CoA → 2-methylcitrate(3-) + CoA + H+  (cytosol)
   Genes: F961_RS22545
   Rhea 23783; KEGG R00931; MetaNetX MNXR101417

4. 2-methylcitrate dehydratase, EC 4.2.1.79
   2-methylcitrate(3-) → (Z)-but-2-ene-1,2,3-tricarboxylate + H2O  (cytosol)
   Genes: F961_RS22540
   MetaNetX MNXR33677

5. 2-Methylisocitrate Dehydratase, EC 4.2.1.99
   (Z)-but-2-ene-1,2,3-tricarboxylate + H2O ⇌ (2S,3R)-3-hydroxybutane-1,2,3-tricarboxylate  (cytosol)
   Genes: F961_RS11525
   MetaNetX MNXR3548

6. methylisocitrate lyase, EC 4.1.3.30
   (2S,3R)-3-hydroxybutane-1,2,3-tricarboxylate ⇌ Pyruvate + Succinate  (cytosol)
   Genes: F961_RS22550
   MetaNetX MNXR3442

7. Phosphate acetyltransferase, EC 2.3.1.8
   phosphate + Propanoyl-CoA → CoA + Propanoyl phosphate  (cytosol)
   Genes: F961_RS19990
   MetaNetX MNXR4501

8. Propionate kinase, EC 2.7.2.1
   ADP + Propanoyl phosphate ⇌ ATP + Propionate  (cytosol)
   Genes: F961_RS19985
   MetaNetX MNXR4375